# De Novo Triacylglycerol Biosynthesis TG(i-22:0/i-14:0/17:0) (SMP0042165, PW043069)

Organism: Homo sapiens
Category: Metabolic

## Reactions
1. NADH + Dihydroxyacetone phosphate + Hydrogen Ion => NAD + Glycerol 3-phosphate; catalyst: Glycerol-3-phosphate dehydrogenase [NAD(+)], cytoplasmic (GPD1)
2. Isodocosanoyl-CoA + Glycerol 3-phosphate => Coenzyme A + LPA(i-22:0/0:0); catalyst: Glycerol-3-phosphate acyltransferase 1, mitochondrial (GPAM)
3. LPA(i-22:0/0:0) + Isotetradecanoyl-CoA => Coenzyme A + PA(i-22:0/i-14:0); catalyst: 1-acyl-sn-glycerol-3-phosphate acyltransferase alpha (AGPAT1)
4. Water + PA(i-22:0/i-14:0) => DG(i-22:0/i-14:0/0:0) + Phosphate; catalyst: Phosphatidate phosphatase LPIN1 (LPIN1)
5. Heptadecanoyl-CoA + DG(i-22:0/i-14:0/0:0) => Coenzyme A + TG(i-22:0/i-14:0/17:0); catalyst: Diacylglycerol O-acyltransferase 1 (DGAT1)

## Linked pathways
Glycolysis via Dihydroxyacetone phosphate

## Proteins
Glycerol-3-phosphate acyltransferase 1, mitochondrial (GPAM, Q9HCL2); Glycerol-3-phosphate dehydrogenase [NAD(+)], cytoplasmic (GPD1, P21695); 1-acyl-sn-glycerol-3-phosphate acyltransferase alpha (AGPAT1, Q99943); Diacylglycerol O-acyltransferase 1 (DGAT1, O75907); Phosphatidate phosphatase LPIN1 (LPIN1, Q14693)

## Metabolites
Coenzyme A; DG(i-22:0/i-14:0/0:0); Dihydroxyacetone phosphate; Glycerol 3-phosphate; Heptadecanoyl-CoA; Hydrogen Ion; Isodocosanoyl-CoA; Isotetradecanoyl-CoA; LPA(i-22:0/0:0); NAD; NADH; PA(i-22:0/i-14:0); Phosphate; TG(i-22:0/i-14:0/17:0); Water

## Description
A triglyceride (TG, triacylglycerol, TAG, or triacylglyceride) is an ester derived from glycerol and three fatty acids. Triglycerides are the main constituents of body fat in humans and other animals, as well as vegetable fat. They are also present in the blood to enable the bidirectional transference of adipose fat and blood glucose from the liver, and are a major component of human skin oils. (Wikipedia) De novo biosynthesis of triglycerides is also known as the phosphatidic acid pathway, and it is mainly associated with the liver and adipose tissue. All membrane-localized enzymes are coloured dark green in the image. First, dihydroxyacetone phosphate (or glycerone phosphate) from glycolysis is used by the cytosolic enzyme glycerol-3-phosphate dehydrogenase [NAD(+)] to synthesize sn-glycerol 3-phosphate. Second, the mitochondrial outer membrane enzyme glycerol-3-phosphate acyltransferase esterifies an acyl-group to the sn-1 position of sn-glycerol 3-phosphate to form 1-acyl-sn-glycerol 3-phosphate (lysophosphatidic acid or LPA). The next three steps are localized to the endoplasmic reticulum membrane. The enzyme 1-acyl-sn-glycerol-3-phosphate acyltransferase converts LPA into phosphatidic acid (1,2-diacyl-sn-glycerol 3-phosphate) by esterifying an acyl-group to the sn-2 position of the glycerol backbone. Next, magnesium-dependent phosphatidate phosphatase catalyzes the conversion of phosphatidic acid into diacylglycerol. Last, the enzyme diacylglycerol O-acyltransferase synthesizes triacylglycerol from diacylglycerol and a fatty acyl-CoA.

## References
PMID 18238778, PMID 21873652, PMID 16214399, PMID 8944226, PMID 24549054, PMID 7772607, PMID 14702039, PMID 17974005